L-homoserine biosynthesis in an organism or community that the file does not name
Subsystem of SGB_021 (petemeng/metagenomics-best-practices), a genome-scale metabolic model of an organism or community that the file does not name. It holds 4 reactions and 3 genes.

- ATP + L-Aspartate <-> ADP + 4-Phospho-L-aspartate in the cytosol. ATP:L-aspartate 4-phosphotransferase (EC 2.7.2.4), encoded by SGB_021__k141_37908_3.
- Phosphate + NADP + L-Aspartate4-semialdehyde <-> H+ + NADPH + 4-Phospho-L-aspartate in the cytosol. L-Aspartate-4-semialdehyde:NADP+ oxidoreductase (phosphorylating) (EC 1.2.1.11), encoded by SGB_021__k141_33811_4.
- H+ + NADH + L-Aspartate4-semialdehyde -> NAD + L-Homoserine in the cytosol. L-Homoserine:NAD+ oxidoreductase (EC 1.1.1.3), encoded by SGB_021__k141_50852_1.
- H+ + NADPH + L-Aspartate4-semialdehyde -> NADP + L-Homoserine in the cytosol. L-Homoserine:NADP+ oxidoreductase (EC 1.1.1.3), encoded by SGB_021__k141_50852_1.

Genes: SGB_021__k141_37908_3, SGB_021__k141_50852_1, SGB_021__k141_33811_4